Pancreatic triacylglycerol lipase (gene PNLIP, UniProt P16233, HMDBP00221, locus 10q26.1); also called PL, Pancreatic lipase, PTL (part 4 of 28)

Organism: Homo sapiens

Associated metabolites
TG(14:0/22:5(7Z,10Z,13Z,16Z,19Z)/14:1(9Z)); TG(14:0/22:5(7Z,10Z,13Z,16Z,19Z)/16:1(9Z)); TG(14:0/22:5(7Z,10Z,13Z,16Z,19Z)/18:1(11Z)); TG(14:0/22:5(7Z,10Z,13Z,16Z,19Z)/18:1(9Z)); TG(14:0/22:5(7Z,10Z,13Z,16Z,19Z)/20:1(11Z)); TG(14:0/22:5(7Z,10Z,13Z,16Z,19Z)/20:3(5Z,8Z,11Z)); TG(14:0/22:5(7Z,10Z,13Z,16Z,19Z)/22:1(13Z)); TG(14:0/22:5(7Z,10Z,13Z,16Z,19Z)/24:1(15Z)); TG(14:0/22:5(7Z,10Z,13Z,16Z,19Z)/18:2(9Z,12Z)); TG(14:0/22:5(7Z,10Z,13Z,16Z,19Z)/18:3(6Z,9Z,12Z)); TG(14:0/22:5(7Z,10Z,13Z,16Z,19Z)/20:2n6); TG(14:0/22:5(7Z,10Z,13Z,16Z,19Z)/20:3n6); TG(14:0/22:5(7Z,10Z,13Z,16Z,19Z)/20:4(5Z,8Z,11Z,14Z)); TG(14:0/22:5(7Z,10Z,13Z,16Z,19Z)/22:2(13Z,16Z)); TG(14:0/22:5(7Z,10Z,13Z,16Z,19Z)/22:4(7Z,10Z,13Z,16Z)); TG(14:0/22:5(7Z,10Z,13Z,16Z,19Z)/22:5(4Z,7Z,10Z,13Z,16Z)); TG(14:0/22:5(7Z,10Z,13Z,16Z,19Z)/18:3(9Z,12Z,15Z)); TG(14:0/22:5(7Z,10Z,13Z,16Z,19Z)/18:4(6Z,9Z,12Z,15Z)); TG(14:0/22:5(7Z,10Z,13Z,16Z,19Z)/20:4(8Z,11Z,14Z,17Z)); TG(14:0/22:5(7Z,10Z,13Z,16Z,19Z)/20:5(5Z,8Z,11Z,14Z,17Z)); TG(14:0/22:5(7Z,10Z,13Z,16Z,19Z)/22:5(7Z,10Z,13Z,16Z,19Z)); TG(14:0/22:5(7Z,10Z,13Z,16Z,19Z)/22:6(4Z,7Z,10Z,13Z,16Z,19Z)); TG(14:0/22:5(7Z,10Z,13Z,16Z,19Z)/O-18:0); TG(14:0/22:6(4Z,7Z,10Z,13Z,16Z,19Z)/14:0); TG(14:0/22:6(4Z,7Z,10Z,13Z,16Z,19Z)/15:0); TG(14:0/22:6(4Z,7Z,10Z,13Z,16Z,19Z)/16:0); TG(14:0/22:6(4Z,7Z,10Z,13Z,16Z,19Z)/18:0); TG(14:0/22:6(4Z,7Z,10Z,13Z,16Z,19Z)/20:0); TG(14:0/22:6(4Z,7Z,10Z,13Z,16Z,19Z)/22:0); TG(14:0/22:6(4Z,7Z,10Z,13Z,16Z,19Z)/24:0); TG(14:0/22:6(4Z,7Z,10Z,13Z,16Z,19Z)/14:1(9Z)); TG(14:0/22:6(4Z,7Z,10Z,13Z,16Z,19Z)/16:1(9Z)); TG(14:0/22:6(4Z,7Z,10Z,13Z,16Z,19Z)/18:1(11Z)); TG(14:0/22:6(4Z,7Z,10Z,13Z,16Z,19Z)/18:1(9Z)); TG(14:0/22:6(4Z,7Z,10Z,13Z,16Z,19Z)/20:1(11Z)); TG(14:0/22:6(4Z,7Z,10Z,13Z,16Z,19Z)/20:3(5Z,8Z,11Z)); TG(14:0/22:6(4Z,7Z,10Z,13Z,16Z,19Z)/22:1(13Z)); TG(14:0/22:6(4Z,7Z,10Z,13Z,16Z,19Z)/24:1(15Z)); TG(14:0/22:6(4Z,7Z,10Z,13Z,16Z,19Z)/18:2(9Z,12Z)); TG(14:0/22:6(4Z,7Z,10Z,13Z,16Z,19Z)/18:3(6Z,9Z,12Z)); TG(14:0/22:6(4Z,7Z,10Z,13Z,16Z,19Z)/20:2n6); TG(14:0/22:6(4Z,7Z,10Z,13Z,16Z,19Z)/20:3n6); TG(14:0/22:6(4Z,7Z,10Z,13Z,16Z,19Z)/20:4(5Z,8Z,11Z,14Z)); TG(14:0/22:6(4Z,7Z,10Z,13Z,16Z,19Z)/22:2(13Z,16Z)); TG(14:0/22:6(4Z,7Z,10Z,13Z,16Z,19Z)/22:4(7Z,10Z,13Z,16Z)); TG(14:0/22:6(4Z,7Z,10Z,13Z,16Z,19Z)/22:5(4Z,7Z,10Z,13Z,16Z)); TG(14:0/22:6(4Z,7Z,10Z,13Z,16Z,19Z)/18:3(9Z,12Z,15Z)); TG(14:0/22:6(4Z,7Z,10Z,13Z,16Z,19Z)/18:4(6Z,9Z,12Z,15Z)); TG(14:0/22:6(4Z,7Z,10Z,13Z,16Z,19Z)/20:4(8Z,11Z,14Z,17Z)); TG(14:0/22:6(4Z,7Z,10Z,13Z,16Z,19Z)/20:5(5Z,8Z,11Z,14Z,17Z)); TG(14:0/22:6(4Z,7Z,10Z,13Z,16Z,19Z)/22:5(7Z,10Z,13Z,16Z,19Z)); TG(14:0/22:6(4Z,7Z,10Z,13Z,16Z,19Z)/22:6(4Z,7Z,10Z,13Z,16Z,19Z)); TG(14:0/22:6(4Z,7Z,10Z,13Z,16Z,19Z)/O-18:0); TG(14:0/O-18:0/14:0); TG(14:0/O-18:0/15:0); TG(14:0/O-18:0/16:0); TG(14:0/O-18:0/18:0); TG(14:0/O-18:0/20:0); TG(14:0/O-18:0/22:0); TG(14:0/O-18:0/24:0); TG(14:0/O-18:0/14:1(9Z)); TG(14:0/O-18:0/16:1(9Z)); TG(14:0/O-18:0/18:1(11Z)); TG(14:0/O-18:0/18:1(9Z)); TG(14:0/O-18:0/20:1(11Z)); TG(14:0/O-18:0/20:3(5Z,8Z,11Z)); TG(14:0/O-18:0/22:1(13Z)); TG(14:0/O-18:0/24:1(15Z)); TG(14:0/O-18:0/18:2(9Z,12Z)); TG(14:0/O-18:0/18:3(6Z,9Z,12Z)); TG(14:0/O-18:0/20:2n6); TG(14:0/O-18:0/20:3n6); TG(14:0/O-18:0/20:4(5Z,8Z,11Z,14Z)); TG(14:0/O-18:0/22:2(13Z,16Z)); TG(14:0/O-18:0/22:4(7Z,10Z,13Z,16Z)); TG(14:0/O-18:0/22:5(4Z,7Z,10Z,13Z,16Z)); TG(14:0/O-18:0/18:3(9Z,12Z,15Z)); TG(14:0/O-18:0/18:4(6Z,9Z,12Z,15Z)); TG(14:0/O-18:0/20:4(8Z,11Z,14Z,17Z)); TG(14:0/O-18:0/20:5(5Z,8Z,11Z,14Z,17Z)); TG(14:0/O-18:0/22:5(7Z,10Z,13Z,16Z,19Z)); TG(14:0/O-18:0/22:6(4Z,7Z,10Z,13Z,16Z,19Z)); TG(15:0/14:0/15:0); TG(15:0/14:0/16:0); TG(15:0/14:0/18:0); TG(15:0/14:0/20:0); TG(15:0/14:0/22:0); TG(15:0/14:0/24:0); TG(15:0/14:0/14:1(9Z)); TG(15:0/14:0/16:1(9Z)); TG(15:0/14:0/18:1(11Z)); TG(15:0/14:0/18:1(9Z)); TG(15:0/14:0/20:1(11Z)); TG(15:0/14:0/20:3(5Z,8Z,11Z)); TG(15:0/14:0/22:1(13Z)); TG(15:0/14:0/24:1(15Z)); TG(15:0/14:0/18:2(9Z,12Z)); TG(15:0/14:0/18:3(6Z,9Z,12Z)); TG(15:0/14:0/20:2n6); TG(15:0/14:0/20:3n6); TG(15:0/14:0/20:4(5Z,8Z,11Z,14Z)); TG(15:0/14:0/22:2(13Z,16Z)); TG(15:0/14:0/22:4(7Z,10Z,13Z,16Z)); TG(15:0/14:0/22:5(4Z,7Z,10Z,13Z,16Z)); TG(15:0/14:0/18:3(9Z,12Z,15Z)); TG(15:0/14:0/18:4(6Z,9Z,12Z,15Z)); TG(15:0/14:0/20:4(8Z,11Z,14Z,17Z)); TG(15:0/14:0/20:5(5Z,8Z,11Z,14Z,17Z)); TG(15:0/14:0/22:5(7Z,10Z,13Z,16Z,19Z)); TG(15:0/14:0/22:6(4Z,7Z,10Z,13Z,16Z,19Z)); TG(15:0/14:0/O-18:0); TG(15:0/15:0/15:0); TG(15:0/15:0/16:0); TG(15:0/15:0/18:0); TG(15:0/15:0/20:0); TG(15:0/15:0/22:0); TG(15:0/15:0/24:0); TG(15:0/15:0/14:1(9Z)); TG(15:0/15:0/16:1(9Z)); TG(15:0/15:0/18:1(11Z)); TG(15:0/15:0/18:1(9Z)); TG(15:0/15:0/20:1(11Z)); TG(15:0/15:0/20:3(5Z,8Z,11Z)); TG(15:0/15:0/22:1(13Z)); TG(15:0/15:0/24:1(15Z)); TG(15:0/15:0/18:2(9Z,12Z)); TG(15:0/15:0/18:3(6Z,9Z,12Z)); TG(15:0/15:0/20:2n6); TG(15:0/15:0/20:3n6); TG(15:0/15:0/20:4(5Z,8Z,11Z,14Z)); TG(15:0/15:0/22:2(13Z,16Z)); TG(15:0/15:0/22:4(7Z,10Z,13Z,16Z)); TG(15:0/15:0/22:5(4Z,7Z,10Z,13Z,16Z)); TG(15:0/15:0/18:3(9Z,12Z,15Z)); TG(15:0/15:0/18:4(6Z,9Z,12Z,15Z)); TG(15:0/15:0/20:4(8Z,11Z,14Z,17Z)); TG(15:0/15:0/20:5(5Z,8Z,11Z,14Z,17Z)); TG(15:0/15:0/22:5(7Z,10Z,13Z,16Z,19Z)); TG(15:0/15:0/22:6(4Z,7Z,10Z,13Z,16Z,19Z)); TG(15:0/15:0/O-18:0); TG(15:0/16:0/15:0); TG(15:0/16:0/16:0); TG(15:0/16:0/18:0); TG(15:0/16:0/20:0); TG(15:0/16:0/22:0); TG(15:0/16:0/24:0); TG(15:0/16:0/14:1(9Z)); TG(15:0/16:0/16:1(9Z)); TG(15:0/16:0/18:1(11Z)); TG(15:0/16:0/18:1(9Z)); TG(15:0/16:0/20:1(11Z)); TG(15:0/16:0/20:3(5Z,8Z,11Z)); TG(15:0/16:0/22:1(13Z)); TG(15:0/16:0/24:1(15Z)); TG(15:0/16:0/18:2(9Z,12Z)); TG(15:0/16:0/18:3(6Z,9Z,12Z)); TG(15:0/16:0/22:2(13Z,16Z)); TG(15:0/16:0/22:4(7Z,10Z,13Z,16Z)); TG(15:0/16:0/22:5(4Z,7Z,10Z,13Z,16Z)); TG(15:0/16:0/18:3(9Z,12Z,15Z)); TG(15:0/16:0/18:4(6Z,9Z,12Z,15Z)); TG(15:0/16:0/20:4(8Z,11Z,14Z,17Z)); TG(15:0/16:0/20:5(5Z,8Z,11Z,14Z,17Z)); TG(15:0/16:0/22:5(7Z,10Z,13Z,16Z,19Z)); TG(15:0/16:0/22:6(4Z,7Z,10Z,13Z,16Z,19Z)); TG(15:0/16:0/O-18:0); TG(15:0/18:0/15:0); TG(15:0/18:0/16:0); TG(15:0/18:0/18:0); TG(15:0/18:0/20:0); TG(15:0/18:0/22:0); TG(15:0/18:0/24:0); TG(15:0/18:0/14:1(9Z)); TG(15:0/18:0/16:1(9Z)); TG(15:0/18:0/18:1(11Z)); TG(15:0/18:0/18:1(9Z)); TG(15:0/18:0/20:1(11Z)); TG(15:0/18:0/20:3(5Z,8Z,11Z)); TG(15:0/18:0/22:1(13Z)); TG(15:0/18:0/24:1(15Z)); TG(15:0/18:0/18:3(6Z,9Z,12Z)); TG(15:0/18:0/20:2n6); TG(15:0/18:0/20:3n6); TG(15:0/18:0/20:4(5Z,8Z,11Z,14Z)); TG(15:0/18:0/22:2(13Z,16Z)); TG(15:0/18:0/22:4(7Z,10Z,13Z,16Z)); TG(15:0/18:0/22:5(4Z,7Z,10Z,13Z,16Z)); TG(15:0/18:0/18:4(6Z,9Z,12Z,15Z)); TG(15:0/18:0/20:4(8Z,11Z,14Z,17Z)); TG(15:0/18:0/20:5(5Z,8Z,11Z,14Z,17Z)); TG(15:0/18:0/22:5(7Z,10Z,13Z,16Z,19Z)); TG(15:0/18:0/22:6(4Z,7Z,10Z,13Z,16Z,19Z)); TG(15:0/18:0/O-18:0); TG(15:0/20:0/15:0); TG(15:0/20:0/16:0); TG(15:0/20:0/18:0); TG(15:0/20:0/20:0); TG(15:0/20:0/22:0); TG(15:0/20:0/24:0); TG(15:0/20:0/16:1(9Z)); TG(15:0/20:0/18:1(11Z)); TG(15:0/20:0/18:1(9Z)); TG(15:0/20:0/20:1(11Z)); TG(15:0/20:0/20:3(5Z,8Z,11Z)); TG(15:0/20:0/22:1(13Z)); TG(15:0/20:0/24:1(15Z)); TG(15:0/20:0/18:2(9Z,12Z)); TG(15:0/20:0/18:3(6Z,9Z,12Z)); TG(15:0/20:0/20:2n6); TG(15:0/20:0/20:3n6); TG(15:0/20:0/20:4(5Z,8Z,11Z,14Z)); TG(15:0/20:0/22:2(13Z,16Z)); TG(15:0/20:0/22:4(7Z,10Z,13Z,16Z)); TG(15:0/20:0/22:5(4Z,7Z,10Z,13Z,16Z)); TG(15:0/20:0/18:3(9Z,12Z,15Z)); TG(15:0/20:0/18:4(6Z,9Z,12Z,15Z)); TG(15:0/20:0/20:4(8Z,11Z,14Z,17Z)); TG(15:0/20:0/20:5(5Z,8Z,11Z,14Z,17Z)); TG(15:0/20:0/22:5(7Z,10Z,13Z,16Z,19Z)); TG(15:0/20:0/22:6(4Z,7Z,10Z,13Z,16Z,19Z)); TG(15:0/20:0/O-18:0); TG(15:0/22:0/15:0); TG(15:0/22:0/16:0); TG(15:0/22:0/18:0); TG(15:0/22:0/20:0); TG(15:0/22:0/22:0); TG(15:0/22:0/24:0); TG(15:0/22:0/14:1(9Z)); TG(15:0/22:0/16:1(9Z)); TG(15:0/22:0/18:1(11Z)); TG(15:0/22:0/18:1(9Z)); TG(15:0/22:0/20:1(11Z)); TG(15:0/22:0/20:3(5Z,8Z,11Z)); TG(15:0/22:0/22:1(13Z)); TG(15:0/22:0/24:1(15Z)); TG(15:0/22:0/18:2(9Z,12Z)); TG(15:0/22:0/18:3(6Z,9Z,12Z)); TG(15:0/22:0/20:2n6); TG(15:0/22:0/20:3n6); TG(15:0/22:0/20:4(5Z,8Z,11Z,14Z)); TG(15:0/22:0/22:2(13Z,16Z)); TG(15:0/22:0/22:4(7Z,10Z,13Z,16Z)); TG(15:0/22:0/22:5(4Z,7Z,10Z,13Z,16Z)); TG(15:0/22:0/18:3(9Z,12Z,15Z)); TG(15:0/22:0/18:4(6Z,9Z,12Z,15Z)); TG(15:0/22:0/20:4(8Z,11Z,14Z,17Z)); TG(15:0/22:0/20:5(5Z,8Z,11Z,14Z,17Z)); TG(15:0/22:0/22:5(7Z,10Z,13Z,16Z,19Z)); TG(15:0/22:0/22:6(4Z,7Z,10Z,13Z,16Z,19Z)); TG(15:0/22:0/O-18:0); TG(15:0/24:0/15:0); TG(15:0/24:0/16:0); TG(15:0/24:0/18:0); TG(15:0/24:0/20:0); TG(15:0/24:0/22:0); TG(15:0/24:0/24:0); TG(15:0/24:0/14:1(9Z)); TG(15:0/24:0/16:1(9Z)); TG(15:0/24:0/18:1(11Z)); TG(15:0/24:0/18:1(9Z)); TG(15:0/24:0/20:1(11Z)); TG(15:0/24:0/20:3(5Z,8Z,11Z)); TG(15:0/24:0/22:1(13Z)); TG(15:0/24:0/24:1(15Z)); TG(15:0/24:0/18:2(9Z,12Z)); TG(15:0/24:0/18:3(6Z,9Z,12Z)); TG(15:0/24:0/20:2n6); TG(15:0/24:0/20:3n6); TG(15:0/24:0/20:4(5Z,8Z,11Z,14Z)); TG(15:0/24:0/22:2(13Z,16Z)); TG(15:0/24:0/22:4(7Z,10Z,13Z,16Z)); TG(15:0/24:0/22:5(4Z,7Z,10Z,13Z,16Z)); TG(15:0/24:0/18:3(9Z,12Z,15Z)); TG(15:0/24:0/18:4(6Z,9Z,12Z,15Z)); TG(15:0/24:0/20:4(8Z,11Z,14Z,17Z)); TG(15:0/24:0/20:5(5Z,8Z,11Z,14Z,17Z)); TG(15:0/24:0/22:5(7Z,10Z,13Z,16Z,19Z)); TG(15:0/24:0/22:6(4Z,7Z,10Z,13Z,16Z,19Z)); TG(15:0/24:0/O-18:0); TG(15:0/14:1(9Z)/15:0); TG(15:0/14:1(9Z)/16:0); TG(15:0/14:1(9Z)/18:0); TG(15:0/14:1(9Z)/20:0); TG(15:0/14:1(9Z)/22:0); TG(15:0/14:1(9Z)/24:0); TG(15:0/14:1(9Z)/14:1(9Z)); TG(15:0/14:1(9Z)/16:1(9Z)); TG(15:0/14:1(9Z)/18:1(11Z)); TG(15:0/14:1(9Z)/18:1(9Z)); TG(15:0/14:1(9Z)/20:1(11Z)); TG(15:0/14:1(9Z)/20:3(5Z,8Z,11Z)); TG(15:0/14:1(9Z)/22:1(13Z)); TG(15:0/14:1(9Z)/24:1(15Z)); TG(15:0/14:1(9Z)/18:2(9Z,12Z)); TG(15:0/14:1(9Z)/18:3(6Z,9Z,12Z)); TG(15:0/14:1(9Z)/20:2n6); TG(15:0/14:1(9Z)/20:3n6); TG(15:0/14:1(9Z)/20:4(5Z,8Z,11Z,14Z)); TG(15:0/14:1(9Z)/22:2(13Z,16Z)); TG(15:0/14:1(9Z)/22:4(7Z,10Z,13Z,16Z)); TG(15:0/14:1(9Z)/22:5(4Z,7Z,10Z,13Z,16Z)); TG(15:0/14:1(9Z)/18:3(9Z,12Z,15Z)); TG(15:0/14:1(9Z)/18:4(6Z,9Z,12Z,15Z)); TG(15:0/14:1(9Z)/20:4(8Z,11Z,14Z,17Z)); TG(15:0/14:1(9Z)/20:5(5Z,8Z,11Z,14Z,17Z)); TG(15:0/14:1(9Z)/22:5(7Z,10Z,13Z,16Z,19Z)); TG(15:0/14:1(9Z)/22:6(4Z,7Z,10Z,13Z,16Z,19Z)); TG(15:0/14:1(9Z)/O-18:0); TG(15:0/16:1(9Z)/15:0); TG(15:0/16:1(9Z)/16:0); TG(15:0/16:1(9Z)/18:0); TG(15:0/16:1(9Z)/20:0); TG(15:0/16:1(9Z)/22:0); TG(15:0/16:1(9Z)/24:0); TG(15:0/16:1(9Z)/14:1(9Z)); TG(15:0/16:1(9Z)/16:1(9Z)); TG(15:0/16:1(9Z)/18:1(11Z)); TG(15:0/16:1(9Z)/18:1(9Z)); TG(15:0/16:1(9Z)/20:1(11Z)); TG(15:0/16:1(9Z)/20:3(5Z,8Z,11Z)); TG(15:0/16:1(9Z)/22:1(13Z)); TG(15:0/16:1(9Z)/24:1(15Z)); TG(15:0/16:1(9Z)/18:2(9Z,12Z)); TG(15:0/16:1(9Z)/18:3(6Z,9Z,12Z)); TG(15:0/16:1(9Z)/20:2n6); TG(15:0/16:1(9Z)/20:3n6); TG(15:0/16:1(9Z)/20:4(5Z,8Z,11Z,14Z)); TG(15:0/16:1(9Z)/22:2(13Z,16Z)); TG(15:0/16:1(9Z)/22:4(7Z,10Z,13Z,16Z)); TG(15:0/16:1(9Z)/22:5(4Z,7Z,10Z,13Z,16Z)); TG(15:0/16:1(9Z)/18:3(9Z,12Z,15Z)); TG(15:0/16:1(9Z)/18:4(6Z,9Z,12Z,15Z)); TG(15:0/16:1(9Z)/20:4(8Z,11Z,14Z,17Z)); TG(15:0/16:1(9Z)/20:5(5Z,8Z,11Z,14Z,17Z)); TG(15:0/16:1(9Z)/22:5(7Z,10Z,13Z,16Z,19Z)); TG(15:0/16:1(9Z)/22:6(4Z,7Z,10Z,13Z,16Z,19Z)); TG(15:0/16:1(9Z)/O-18:0); TG(15:0/18:1(11Z)/15:0); TG(15:0/18:1(11Z)/16:0); TG(15:0/18:1(11Z)/18:0); TG(15:0/18:1(11Z)/20:0); TG(15:0/18:1(11Z)/22:0); TG(15:0/18:1(11Z)/24:0); TG(15:0/18:1(11Z)/14:1(9Z)); TG(15:0/18:1(11Z)/16:1(9Z)); TG(15:0/18:1(11Z)/18:1(11Z)); TG(15:0/18:1(11Z)/18:1(9Z)); TG(15:0/18:1(11Z)/20:1(11Z)); TG(15:0/18:1(11Z)/20:3(5Z,8Z,11Z)); TG(15:0/18:1(11Z)/22:1(13Z)); TG(15:0/18:1(11Z)/24:1(15Z)); TG(15:0/18:1(11Z)/18:2(9Z,12Z)); TG(15:0/18:1(11Z)/18:3(6Z,9Z,12Z)); TG(15:0/18:1(11Z)/20:2n6); TG(15:0/18:1(11Z)/20:3n6); TG(15:0/18:1(11Z)/20:4(5Z,8Z,11Z,14Z)); TG(15:0/18:1(11Z)/22:2(13Z,16Z)); TG(15:0/18:1(11Z)/22:4(7Z,10Z,13Z,16Z)); TG(15:0/18:1(11Z)/22:5(4Z,7Z,10Z,13Z,16Z)); TG(15:0/18:1(11Z)/18:3(9Z,12Z,15Z)); TG(15:0/18:1(11Z)/18:4(6Z,9Z,12Z,15Z)); TG(15:0/18:1(11Z)/20:4(8Z,11Z,14Z,17Z)); TG(15:0/18:1(11Z)/20:5(5Z,8Z,11Z,14Z,17Z)); TG(15:0/18:1(11Z)/22:5(7Z,10Z,13Z,16Z,19Z)); TG(15:0/18:1(11Z)/22:6(4Z,7Z,10Z,13Z,16Z,19Z)); TG(15:0/18:1(11Z)/O-18:0); TG(15:0/18:1(9Z)/15:0); TG(15:0/18:1(9Z)/18:0); TG(15:0/18:1(9Z)/20:0); TG(15:0/18:1(9Z)/22:0); TG(15:0/18:1(9Z)/24:0); TG(15:0/18:1(9Z)/14:1(9Z)); TG(15:0/18:1(9Z)/18:1(11Z)); TG(15:0/18:1(9Z)/20:1(11Z)); TG(15:0/18:1(9Z)/20:3(5Z,8Z,11Z)); TG(15:0/18:1(9Z)/22:1(13Z)); TG(15:0/18:1(9Z)/24:1(15Z)); TG(15:0/18:1(9Z)/18:3(6Z,9Z,12Z)); TG(15:0/18:1(9Z)/20:2n6); TG(15:0/18:1(9Z)/20:3n6); TG(15:0/18:1(9Z)/20:4(5Z,8Z,11Z,14Z)); TG(15:0/18:1(9Z)/22:2(13Z,16Z)); TG(15:0/18:1(9Z)/22:4(7Z,10Z,13Z,16Z)); TG(15:0/18:1(9Z)/22:5(4Z,7Z,10Z,13Z,16Z)); TG(15:0/18:1(9Z)/18:4(6Z,9Z,12Z,15Z)); TG(15:0/18:1(9Z)/20:4(8Z,11Z,14Z,17Z)); TG(15:0/18:1(9Z)/20:5(5Z,8Z,11Z,14Z,17Z)); TG(15:0/18:1(9Z)/22:5(7Z,10Z,13Z,16Z,19Z)); TG(15:0/18:1(9Z)/22:6(4Z,7Z,10Z,13Z,16Z,19Z)); TG(15:0/18:1(9Z)/O-18:0); TG(15:0/20:1(11Z)/15:0); TG(15:0/20:1(11Z)/16:0); TG(15:0/20:1(11Z)/18:0); TG(15:0/20:1(11Z)/20:0); TG(15:0/20:1(11Z)/22:0); TG(15:0/20:1(11Z)/24:0); TG(15:0/20:1(11Z)/14:1(9Z)); TG(15:0/20:1(11Z)/16:1(9Z)); TG(15:0/20:1(11Z)/18:1(11Z)); TG(15:0/20:1(11Z)/18:1(9Z)); TG(15:0/20:1(11Z)/20:1(11Z)); TG(15:0/20:1(11Z)/20:3(5Z,8Z,11Z)); TG(15:0/20:1(11Z)/22:1(13Z)); TG(15:0/20:1(11Z)/24:1(15Z)); TG(15:0/20:1(11Z)/18:2(9Z,12Z)); TG(15:0/20:1(11Z)/18:3(6Z,9Z,12Z)); TG(15:0/20:1(11Z)/20:2n6); TG(15:0/20:1(11Z)/20:3n6); TG(15:0/20:1(11Z)/20:4(5Z,8Z,11Z,14Z)); TG(15:0/20:1(11Z)/22:2(13Z,16Z)); TG(15:0/20:1(11Z)/22:4(7Z,10Z,13Z,16Z)); TG(15:0/20:1(11Z)/22:5(4Z,7Z,10Z,13Z,16Z)); TG(15:0/20:1(11Z)/18:3(9Z,12Z,15Z)); TG(15:0/20:1(11Z)/18:4(6Z,9Z,12Z,15Z)); TG(15:0/20:1(11Z)/20:4(8Z,11Z,14Z,17Z)); TG(15:0/20:1(11Z)/20:5(5Z,8Z,11Z,14Z,17Z)); TG(15:0/20:1(11Z)/22:5(7Z,10Z,13Z,16Z,19Z)); TG(15:0/20:1(11Z)/22:6(4Z,7Z,10Z,13Z,16Z,19Z)); TG(15:0/20:1(11Z)/O-18:0); TG(15:0/20:3(5Z,8Z,11Z)/15:0); TG(15:0/20:3(5Z,8Z,11Z)/16:0); TG(15:0/20:3(5Z,8Z,11Z)/18:0); TG(15:0/20:3(5Z,8Z,11Z)/20:0); TG(15:0/20:3(5Z,8Z,11Z)/22:0); TG(15:0/20:3(5Z,8Z,11Z)/24:0); TG(15:0/20:3(5Z,8Z,11Z)/14:1(9Z)); TG(15:0/20:3(5Z,8Z,11Z)/16:1(9Z)); TG(15:0/20:3(5Z,8Z,11Z)/18:1(11Z)); TG(15:0/20:3(5Z,8Z,11Z)/18:1(9Z)); TG(15:0/20:3(5Z,8Z,11Z)/20:1(11Z)); TG(15:0/20:3(5Z,8Z,11Z)/20:3(5Z,8Z,11Z)); TG(15:0/20:3(5Z,8Z,11Z)/22:1(13Z)); TG(15:0/20:3(5Z,8Z,11Z)/24:1(15Z)); TG(15:0/20:3(5Z,8Z,11Z)/18:2(9Z,12Z)); TG(15:0/20:3(5Z,8Z,11Z)/18:3(6Z,9Z,12Z)); TG(15:0/20:3(5Z,8Z,11Z)/20:2n6); TG(15:0/20:3(5Z,8Z,11Z)/20:3n6); TG(15:0/20:3(5Z,8Z,11Z)/20:4(5Z,8Z,11Z,14Z)); TG(15:0/20:3(5Z,8Z,11Z)/22:2(13Z,16Z)); TG(15:0/20:3(5Z,8Z,11Z)/22:4(7Z,10Z,13Z,16Z)); TG(15:0/20:3(5Z,8Z,11Z)/22:5(4Z,7Z,10Z,13Z,16Z)); TG(15:0/20:3(5Z,8Z,11Z)/18:3(9Z,12Z,15Z)); TG(15:0/20:3(5Z,8Z,11Z)/18:4(6Z,9Z,12Z,15Z)); TG(15:0/20:3(5Z,8Z,11Z)/20:4(8Z,11Z,14Z,17Z)); TG(15:0/20:3(5Z,8Z,11Z)/20:5(5Z,8Z,11Z,14Z,17Z)); TG(15:0/20:3(5Z,8Z,11Z)/22:5(7Z,10Z,13Z,16Z,19Z)); TG(15:0/20:3(5Z,8Z,11Z)/22:6(4Z,7Z,10Z,13Z,16Z,19Z)); TG(15:0/20:3(5Z,8Z,11Z)/O-18:0); TG(15:0/22:1(13Z)/15:0); TG(15:0/22:1(13Z)/16:0); TG(15:0/22:1(13Z)/18:0); TG(15:0/22:1(13Z)/20:0); TG(15:0/22:1(13Z)/22:0); TG(15:0/22:1(13Z)/24:0); TG(15:0/22:1(13Z)/14:1(9Z)); TG(15:0/22:1(13Z)/16:1(9Z)); TG(15:0/22:1(13Z)/18:1(11Z)); TG(15:0/22:1(13Z)/18:1(9Z)); TG(15:0/22:1(13Z)/20:1(11Z)); TG(15:0/22:1(13Z)/20:3(5Z,8Z,11Z)); TG(15:0/22:1(13Z)/22:1(13Z)); TG(15:0/22:1(13Z)/24:1(15Z)); TG(15:0/22:1(13Z)/18:2(9Z,12Z)); TG(15:0/22:1(13Z)/18:3(6Z,9Z,12Z)); TG(15:0/22:1(13Z)/20:2n6); TG(15:0/22:1(13Z)/20:3n6); TG(15:0/22:1(13Z)/20:4(5Z,8Z,11Z,14Z)); TG(15:0/22:1(13Z)/22:2(13Z,16Z)); TG(15:0/22:1(13Z)/22:4(7Z,10Z,13Z,16Z)); TG(15:0/22:1(13Z)/22:5(4Z,7Z,10Z,13Z,16Z)); TG(15:0/22:1(13Z)/18:3(9Z,12Z,15Z)); TG(15:0/22:1(13Z)/18:4(6Z,9Z,12Z,15Z)); TG(15:0/22:1(13Z)/20:4(8Z,11Z,14Z,17Z)); TG(15:0/22:1(13Z)/20:5(5Z,8Z,11Z,14Z,17Z)); TG(15:0/22:1(13Z)/22:5(7Z,10Z,13Z,16Z,19Z)); TG(15:0/22:1(13Z)/22:6(4Z,7Z,10Z,13Z,16Z,19Z)); TG(15:0/22:1(13Z)/O-18:0); TG(15:0/24:1(15Z)/15:0); TG(15:0/24:1(15Z)/16:0); TG(15:0/24:1(15Z)/18:0); TG(15:0/24:1(15Z)/20:0); TG(15:0/24:1(15Z)/22:0); TG(15:0/24:1(15Z)/24:0); TG(15:0/24:1(15Z)/14:1(9Z)); TG(15:0/24:1(15Z)/16:1(9Z)); TG(15:0/24:1(15Z)/18:1(11Z)); TG(15:0/24:1(15Z)/18:1(9Z)); TG(15:0/24:1(15Z)/20:1(11Z)); TG(15:0/24:1(15Z)/20:3(5Z,8Z,11Z)); TG(15:0/24:1(15Z)/22:1(13Z)); TG(15:0/24:1(15Z)/24:1(15Z)); TG(15:0/24:1(15Z)/18:2(9Z,12Z)); TG(15:0/24:1(15Z)/18:3(6Z,9Z,12Z)); TG(15:0/24:1(15Z)/20:2n6); TG(15:0/24:1(15Z)/20:3n6); TG(15:0/24:1(15Z)/20:4(5Z,8Z,11Z,14Z)); TG(15:0/24:1(15Z)/22:2(13Z,16Z)); TG(15:0/24:1(15Z)/22:4(7Z,10Z,13Z,16Z)); TG(15:0/24:1(15Z)/22:5(4Z,7Z,10Z,13Z,16Z)); TG(15:0/24:1(15Z)/18:3(9Z,12Z,15Z)); TG(15:0/24:1(15Z)/18:4(6Z,9Z,12Z,15Z)); TG(15:0/24:1(15Z)/20:4(8Z,11Z,14Z,17Z)); TG(15:0/24:1(15Z)/20:5(5Z,8Z,11Z,14Z,17Z)); TG(15:0/24:1(15Z)/22:5(7Z,10Z,13Z,16Z,19Z)); TG(15:0/24:1(15Z)/22:6(4Z,7Z,10Z,13Z,16Z,19Z)); TG(15:0/24:1(15Z)/O-18:0); TG(15:0/18:2(9Z,12Z)/15:0); TG(15:0/18:2(9Z,12Z)/18:0); TG(15:0/18:2(9Z,12Z)/20:0); TG(15:0/18:2(9Z,12Z)/22:0); TG(15:0/18:2(9Z,12Z)/24:0); TG(15:0/18:2(9Z,12Z)/14:1(9Z)); TG(15:0/18:2(9Z,12Z)/16:1(9Z)); TG(15:0/18:2(9Z,12Z)/18:1(11Z)); TG(15:0/18:2(9Z,12Z)/18:1(9Z)); TG(15:0/18:2(9Z,12Z)/20:1(11Z)); TG(15:0/18:2(9Z,12Z)/20:3(5Z,8Z,11Z)); TG(15:0/18:2(9Z,12Z)/22:1(13Z)); TG(15:0/18:2(9Z,12Z)/24:1(15Z)); TG(15:0/18:2(9Z,12Z)/18:3(6Z,9Z,12Z)); TG(15:0/18:2(9Z,12Z)/20:2n6); TG(15:0/18:2(9Z,12Z)/20:3n6); TG(15:0/18:2(9Z,12Z)/20:4(5Z,8Z,11Z,14Z)); TG(15:0/18:2(9Z,12Z)/22:2(13Z,16Z)); TG(15:0/18:2(9Z,12Z)/22:4(7Z,10Z,13Z,16Z)); TG(15:0/18:2(9Z,12Z)/22:5(4Z,7Z,10Z,13Z,16Z)); TG(15:0/18:2(9Z,12Z)/18:3(9Z,12Z,15Z)); TG(15:0/18:2(9Z,12Z)/18:4(6Z,9Z,12Z,15Z)); TG(15:0/18:2(9Z,12Z)/20:4(8Z,11Z,14Z,17Z)); TG(15:0/18:2(9Z,12Z)/20:5(5Z,8Z,11Z,14Z,17Z)); TG(15:0/18:2(9Z,12Z)/22:5(7Z,10Z,13Z,16Z,19Z)); TG(15:0/18:2(9Z,12Z)/22:6(4Z,7Z,10Z,13Z,16Z,19Z)); TG(15:0/18:2(9Z,12Z)/O-18:0); TG(15:0/18:3(6Z,9Z,12Z)/15:0); TG(15:0/18:3(6Z,9Z,12Z)/16:0); TG(15:0/18:3(6Z,9Z,12Z)/18:0); TG(15:0/18:3(6Z,9Z,12Z)/20:0); TG(15:0/18:3(6Z,9Z,12Z)/22:0); TG(15:0/18:3(6Z,9Z,12Z)/24:0); TG(15:0/18:3(6Z,9Z,12Z)/14:1(9Z)); TG(15:0/18:3(6Z,9Z,12Z)/16:1(9Z)); TG(15:0/18:3(6Z,9Z,12Z)/18:1(11Z)); TG(15:0/18:3(6Z,9Z,12Z)/18:1(9Z)); TG(15:0/18:3(6Z,9Z,12Z)/20:1(11Z)); TG(15:0/18:3(6Z,9Z,12Z)/20:3(5Z,8Z,11Z)); TG(15:0/18:3(6Z,9Z,12Z)/22:1(13Z)); TG(15:0/18:3(6Z,9Z,12Z)/24:1(15Z)); TG(15:0/18:3(6Z,9Z,12Z)/18:2(9Z,12Z)); TG(15:0/18:3(6Z,9Z,12Z)/18:3(6Z,9Z,12Z)); TG(15:0/18:3(6Z,9Z,12Z)/20:2n6); TG(15:0/18:3(6Z,9Z,12Z)/20:3n6); TG(15:0/18:3(6Z,9Z,12Z)/20:4(5Z,8Z,11Z,14Z)); TG(15:0/18:3(6Z,9Z,12Z)/22:2(13Z,16Z)); TG(15:0/18:3(6Z,9Z,12Z)/22:4(7Z,10Z,13Z,16Z)); TG(15:0/18:3(6Z,9Z,12Z)/22:5(4Z,7Z,10Z,13Z,16Z)); TG(15:0/18:3(6Z,9Z,12Z)/18:3(9Z,12Z,15Z)); TG(15:0/18:3(6Z,9Z,12Z)/18:4(6Z,9Z,12Z,15Z)); TG(15:0/18:3(6Z,9Z,12Z)/20:4(8Z,11Z,14Z,17Z)); TG(15:0/18:3(6Z,9Z,12Z)/20:5(5Z,8Z,11Z,14Z,17Z)); TG(15:0/18:3(6Z,9Z,12Z)/22:5(7Z,10Z,13Z,16Z,19Z)); TG(15:0/18:3(6Z,9Z,12Z)/22:6(4Z,7Z,10Z,13Z,16Z,19Z)); TG(15:0/18:3(6Z,9Z,12Z)/O-18:0); TG(15:0/20:2n6/15:0); TG(15:0/20:2n6/16:0); TG(15:0/20:2n6/18:0); TG(15:0/20:2n6/20:0); TG(15:0/20:2n6/22:0); TG(15:0/20:2n6/24:0); TG(15:0/20:2n6/14:1(9Z)); TG(15:0/20:2n6/16:1(9Z)); TG(15:0/20:2n6/18:1(11Z)); TG(15:0/20:2n6/18:1(9Z)); TG(15:0/20:2n6/20:1(11Z)); TG(15:0/20:2n6/20:3(5Z,8Z,11Z)); TG(15:0/20:2n6/22:1(13Z)); TG(15:0/20:2n6/24:1(15Z)); TG(15:0/20:2n6/18:2(9Z,12Z)); TG(15:0/20:2n6/18:3(6Z,9Z,12Z)); TG(15:0/20:2n6/20:2n6); TG(15:0/20:2n6/20:3n6); TG(15:0/20:2n6/20:4(5Z,8Z,11Z,14Z)); TG(15:0/20:2n6/22:2(13Z,16Z)); TG(15:0/20:2n6/22:4(7Z,10Z,13Z,16Z)); TG(15:0/20:2n6/22:5(4Z,7Z,10Z,13Z,16Z)); TG(15:0/20:2n6/18:3(9Z,12Z,15Z)); TG(15:0/20:2n6/18:4(6Z,9Z,12Z,15Z)); TG(15:0/20:2n6/20:4(8Z,11Z,14Z,17Z)); TG(15:0/20:2n6/20:5(5Z,8Z,11Z,14Z,17Z)); TG(15:0/20:2n6/22:5(7Z,10Z,13Z,16Z,19Z)); TG(15:0/20:2n6/22:6(4Z,7Z,10Z,13Z,16Z,19Z)); TG(15:0/20:2n6/O-18:0); TG(15:0/20:3n6/15:0); TG(15:0/20:3n6/16:0); TG(15:0/20:3n6/18:0); TG(15:0/20:3n6/20:0); TG(15:0/20:3n6/22:0); TG(15:0/20:3n6/24:0); TG(15:0/20:3n6/14:1(9Z)); TG(15:0/20:3n6/16:1(9Z)); TG(15:0/20:3n6/18:1(11Z)); TG(15:0/20:3n6/18:1(9Z)); TG(15:0/20:3n6/20:1(11Z)); TG(15:0/20:3n6/20:3(5Z,8Z,11Z)); TG(15:0/20:3n6/22:1(13Z)); TG(15:0/20:3n6/24:1(15Z)); TG(15:0/20:3n6/18:2(9Z,12Z)); TG(15:0/20:3n6/18:3(6Z,9Z,12Z)); TG(15:0/20:3n6/20:2n6); TG(15:0/20:3n6/20:3n6); TG(15:0/20:3n6/20:4(5Z,8Z,11Z,14Z)); TG(15:0/20:3n6/22:2(13Z,16Z)); TG(15:0/20:3n6/22:4(7Z,10Z,13Z,16Z)); TG(15:0/20:3n6/22:5(4Z,7Z,10Z,13Z,16Z)); TG(15:0/20:3n6/18:3(9Z,12Z,15Z)); TG(15:0/20:3n6/18:4(6Z,9Z,12Z,15Z)); TG(15:0/20:3n6/20:4(8Z,11Z,14Z,17Z)); TG(15:0/20:3n6/20:5(5Z,8Z,11Z,14Z,17Z)); TG(15:0/20:3n6/22:5(7Z,10Z,13Z,16Z,19Z)); TG(15:0/20:3n6/22:6(4Z,7Z,10Z,13Z,16Z,19Z)); TG(15:0/20:3n6/O-18:0); TG(15:0/20:4(5Z,8Z,11Z,14Z)/15:0); TG(15:0/20:4(5Z,8Z,11Z,14Z)/16:0); TG(15:0/20:4(5Z,8Z,11Z,14Z)/18:0); TG(15:0/20:4(5Z,8Z,11Z,14Z)/20:0); TG(15:0/20:4(5Z,8Z,11Z,14Z)/22:0); TG(15:0/20:4(5Z,8Z,11Z,14Z)/24:0); TG(15:0/20:4(5Z,8Z,11Z,14Z)/14:1(9Z)); TG(15:0/20:4(5Z,8Z,11Z,14Z)/16:1(9Z)); TG(15:0/20:4(5Z,8Z,11Z,14Z)/18:1(11Z)); TG(15:0/20:4(5Z,8Z,11Z,14Z)/18:1(9Z)); TG(15:0/20:4(5Z,8Z,11Z,14Z)/20:1(11Z)); TG(15:0/20:4(5Z,8Z,11Z,14Z)/20:3(5Z,8Z,11Z)); TG(15:0/20:4(5Z,8Z,11Z,14Z)/22:1(13Z)); TG(15:0/20:4(5Z,8Z,11Z,14Z)/24:1(15Z)); TG(15:0/20:4(5Z,8Z,11Z,14Z)/18:2(9Z,12Z)); TG(15:0/20:4(5Z,8Z,11Z,14Z)/18:3(6Z,9Z,12Z)); TG(15:0/20:4(5Z,8Z,11Z,14Z)/20:2n6); TG(15:0/20:4(5Z,8Z,11Z,14Z)/20:3n6); TG(15:0/20:4(5Z,8Z,11Z,14Z)/20:4(5Z,8Z,11Z,14Z)); TG(15:0/20:4(5Z,8Z,11Z,14Z)/22:2(13Z,16Z)); TG(15:0/20:4(5Z,8Z,11Z,14Z)/22:4(7Z,10Z,13Z,16Z)); TG(15:0/20:4(5Z,8Z,11Z,14Z)/22:5(4Z,7Z,10Z,13Z,16Z)); TG(15:0/20:4(5Z,8Z,11Z,14Z)/18:3(9Z,12Z,15Z)); TG(15:0/20:4(5Z,8Z,11Z,14Z)/18:4(6Z,9Z,12Z,15Z)); TG(15:0/20:4(5Z,8Z,11Z,14Z)/20:4(8Z,11Z,14Z,17Z)); TG(15:0/20:4(5Z,8Z,11Z,14Z)/20:5(5Z,8Z,11Z,14Z,17Z)); TG(15:0/20:4(5Z,8Z,11Z,14Z)/22:5(7Z,10Z,13Z,16Z,19Z)); TG(15:0/20:4(5Z,8Z,11Z,14Z)/22:6(4Z,7Z,10Z,13Z,16Z,19Z)); TG(15:0/20:4(5Z,8Z,11Z,14Z)/O-18:0); TG(15:0/22:2(13Z,16Z)/15:0); TG(15:0/22:2(13Z,16Z)/16:0); TG(15:0/22:2(13Z,16Z)/18:0); TG(15:0/22:2(13Z,16Z)/20:0); TG(15:0/22:2(13Z,16Z)/22:0); TG(15:0/22:2(13Z,16Z)/24:0); TG(15:0/22:2(13Z,16Z)/14:1(9Z)); TG(15:0/22:2(13Z,16Z)/16:1(9Z)); TG(15:0/22:2(13Z,16Z)/18:1(11Z)); TG(15:0/22:2(13Z,16Z)/18:1(9Z)); TG(15:0/22:2(13Z,16Z)/20:1(11Z)); TG(15:0/22:2(13Z,16Z)/20:3(5Z,8Z,11Z)); TG(15:0/22:2(13Z,16Z)/22:1(13Z)); TG(15:0/22:2(13Z,16Z)/24:1(15Z)); TG(15:0/22:2(13Z,16Z)/18:2(9Z,12Z)); TG(15:0/22:2(13Z,16Z)/18:3(6Z,9Z,12Z)); TG(15:0/22:2(13Z,16Z)/20:2n6); TG(15:0/22:2(13Z,16Z)/20:3n6); TG(15:0/22:2(13Z,16Z)/20:4(5Z,8Z,11Z,14Z)); TG(15:0/22:2(13Z,16Z)/22:2(13Z,16Z)); TG(15:0/22:2(13Z,16Z)/22:4(7Z,10Z,13Z,16Z)); TG(15:0/22:2(13Z,16Z)/22:5(4Z,7Z,10Z,13Z,16Z)); TG(15:0/22:2(13Z,16Z)/18:3(9Z,12Z,15Z)); TG(15:0/22:2(13Z,16Z)/18:4(6Z,9Z,12Z,15Z)); TG(15:0/22:2(13Z,16Z)/20:4(8Z,11Z,14Z,17Z)); TG(15:0/22:2(13Z,16Z)/20:5(5Z,8Z,11Z,14Z,17Z)); TG(15:0/22:2(13Z,16Z)/22:5(7Z,10Z,13Z,16Z,19Z)); TG(15:0/22:2(13Z,16Z)/22:6(4Z,7Z,10Z,13Z,16Z,19Z)); TG(15:0/22:2(13Z,16Z)/O-18:0); TG(15:0/22:4(7Z,10Z,13Z,16Z)/15:0); TG(15:0/22:4(7Z,10Z,13Z,16Z)/16:0)